E. coli iJR904 (bioasp/meneco-pp): Citric Acid Cycle
Organism: an organism or community that the file does not name
4 reactions.
The model file names no subsystems; reactions are grouped by the subsystem or pathway that their identifiers have in BiGG, VMH, KEGG or MetaCyc, so a group may be only a fragment of its pathway.

1. Fumarase, EC 4.2.1.2
   Fumarate + H2O <-> mal-L  (cytosol)

2. Malate dehydrogenase (menaquinone 8 as acceptor)
   mal-L + Menaquinone 8 -> Menaquinol 8 + Oxaloacetate  (cytosol)

3. Fumarate reductase
   Fumarate + Menaquinol 8 -> Succinate + Menaquinone 8  (cytosol)

4. Succinyl-CoA synthetase (ADP-forming), EC 6.2.1.5
   ATP C10H12N5O13P3 + CoA + Succinate <-> ADP C10H12N5O10P2 + Succinyl-CoA + Phosphate  (cytosol)